D-Glutamine and D-glutamate metabolism in Acidothermus cellulolyticus (strain ATCC 43068 / 11B)
Subsystem of Path2Models BMID000000141037, a genome-scale metabolic model of Acidothermus cellulolyticus (strain ATCC 43068 / 11B). It holds 6 reactions and 19 genes.
The model assigns no subsystems; reactions are grouped by the KEGG pathway of their KEGG reaction, so a group may be only a fragment of its pathway. Arrows are two-way because the pipeline did not curate directions.

1. UDP-N-acetylmuramoyl-L-alanine:D-glutamate ligase(ADP-forming) (MNXR5205_i), EC 6.3.2.9
   H(+) + ADP + phosphate + UDP-N-acetylmuramoyl-L-alanyl-D-glutamate(4-) <-> UDP-N-acetylmuramoyl-L-alaninate(3-) + ATP + D-glutamate  (intracellular)
   Genes: Acel_1008 or MetaCyc_GIXW_1032_MONOMER

2. glutamate racemase (MNXR31606_i), EC 5.1.1.3
   L-glutamate <-> D-glutamate  (intracellular)
   Genes: Acel_1686 or MetaCyc_GIXW_1726_MONOMER

3. UDP-N-acetylmuramate:L-alanine ligase (ADP-forming) (MNXR55986_i), EC 6.3.2.8
   H(+) + UDP-N-acetylmuramoyl-L-alaninate(3-) + ADP + phosphate <-> ATP + L-alanine zwitterion + UDP-N-acetyl-alpha-D-muramate  (intracellular)
   Genes: Acel_1011 or MetaCyc_GIXW_1035_MONOMER

4. L-Glutamine amidohydrolase (MNXR32746_i), EC 1.4.1.13, 1.4.7.1, 3.5.1.2, 3.5.1.38, 4.3.3.6, 6.3.5.4, 6.3.5.5
   H2O + L-glutamine zwitterion <-> NH4(+) + L-glutamate  (intracellular)
   Genes: Acel_0919 or Acel_0923 or Acel_1096 or Acel_1851 or MetaCyc_GIXW_561_MONOMER or MetaCyc_GIXW_717_MONOMER or MetaCyc_GIXW_1328_MONOMER or MetaCyc_GIXW_1378_MONOMER or MetaCyc_GIXW_1329_MONOMER

5. L-glutamate:NAD+ oxidoreductase (deaminating) (MNXR32818_i), EC 1.4.1.2, 1.4.1.3, 1.4.1.4
   H2O + NAD(+) + L-glutamate <-> H(+) + NADH(2-) + NH4(+) + 2-oxoglutarate  (intracellular)
   Genes: Acel_1749 or Acel_1078 or Acel_1079 or MetaCyc_GIXW_1790_MONOMER

6. L-Glutamate:NADP+ oxidoreductase (deaminating) (MNXR33333_i), EC 1.4.1.13, 1.4.1.2, 1.4.1.3, 1.4.1.4
   H2O + NADP(+) + L-glutamate <-> H(+) + NH4(+) + 2-oxoglutarate + NADPH  (intracellular)
   Genes: Acel_1078 or Acel_1079 or Acel_1749 or MetaCyc_GIXW_717_MONOMER